One subsystem of Prochlorococcus_marinus_subsp._pastoris_str._CCMP1986_SEED_model (yw595/SEED), a genome-scale metabolic model of Prochlorococcus marinus subsp. pastoris str. CCMP1986: 35 reactions and 28 genes.
The model file names no subsystems; reactions are grouped by the subsystem or pathway that their identifiers have in BiGG, VMH, KEGG or MetaCyc, so a group may be only a fragment of its pathway.

reaction | equation | compartment | EC | gene rule | PMID
2'-Deoxyinosine-5'-triphosphate pyrophosphohydrolase | H2O + dITP -> PPi + dIMP | cytosol | 3.6.1.19 | peg.1680 | -
5'-Phosphoribosylformylglycinamide:L-glutamine amido-ligase | H2O + ATP + L-Glutamine + N-Formyl-GAR -> ADP + Phosphate + L-Glutamate + H+ + 5'-Phosphoribosylformylglycinamidine | cytosol | 6.3.5.3 | peg.776 and peg.777 and peg.3 | -
2-(Formamido)-N1-(5-phosphoribosyl)acetamidine cyclo-ligase | ATP + 5'-Phosphoribosylformylglycinamidine <-> ADP + Phosphate + H+ + AIR | cytosol | 6.3.3.1 | peg.1585 | -
ADPribose ribophosphohydrolase | H2O + ADPribose -> AMP + ribose-5-phosphate | cytosol | 3.6.1.13 | peg.284 | -
ATP:nucleoside-diphosphate phosphatransferase | ATP + IDP <-> ADP + ITP | cytosol | 2.7.4.6 | peg.46 | -
Inosine 5'-triphosphate pyrophosphohydrolase | H2O + ITP -> PPi + IMP | cytosol | 3.6.1.8 | peg.1680 | -
IMP 1,2-hydrolase (decyclizing) | H2O + IMP <-> FAICAR | cytosol | 2.1.2.3, 3.5.4.10 | peg.264 | -
10-Formyltetrahydrofolate:5'-phosphoribosyl-5-amino-4- | 10-Formyltetrahydrofolate + AICAR <-> Tetrahydrofolate + FAICAR | cytosol | 2.1.2.3 | peg.264 | -
IMP:NAD+ oxidoreductase | H2O + NAD + IMP <-> NADH + H+ + XMP | cytosol | 1.1.1.205 | peg.1058 | -
Xanthosine-5'-phosphate:L-glutamine amido-ligase (AMP-forming) | H2O + ATP + L-Glutamine + XMP -> PPi + AMP + L-Glutamate + H+ + GMP | cytosol | 6.3.5.2 | peg.37 | -
ATP:(d)GMP phosphotransferase | ATP + GMP <-> ADP + GDP | cytosol | 2.7.4.8 | peg.464 | -
N6-(1,2-Dicarboxyethyl)AMP AMP-lyase | Adenylosuccinate <-> AMP + Fumarate | cytosol | 4.3.2.2 | peg.1461 | -
1-(5'-Phosphoribosyl)-5-amino-4-(N-succinocarboxamide)-imidazole | SAICAR <-> Fumarate + AICAR | cytosol | 4.3.2.2 | peg.1461 | -
ATP:AMP phosphotransferase | ATP + dAMP <-> ADP + dADP | cytosol | 2.7.4.3 | peg.1535 | -
ATP:nucleoside-diphosphate phosphatransferase | ATP + dADP <-> ADP + dATP | cytosol | 2.7.4.6 | peg.46 | -
XTP pyrophosphohydrolase | H2O + XTP -> PPi + XMP | cytosol | 3.6.1.19 | peg.1680 | -
5-Phosphoribosylamine:pyrophosphate phosphoribosyltransferase | H2O + L-Glutamine + PRPP -> PPi + L-Glutamate + 5-Phosphoribosylamine | cytosol | 2.4.2.14 | peg.4 | -
5-Phospho-D-ribosylamine:glycine ligase (ADP-forming) | ATP + Glycine + 5-Phosphoribosylamine -> ADP + Phosphate + H+ + GAR | cytosol | 6.3.4.13 | peg.1336 | -
ATP:sulfate adenylyltransferase | ATP + Sulfate + H+ <-> PPi + APS | cytosol | 2.7.7.4 | peg.226 | -
Guanosine 5'-triphosphate pyrophosphohydrolase | H2O + GTP -> PPi + GMP | cytosol | 3.6.1.8 | peg.1680 | -
1-(5-Phosphoribosyl)-5-amino-4-carboxyimidazole:L-aspartate ligase | ATP + L-Aspartate + 5'-Phosphoribosyl-4-carboxy-5-aminoimidazole -> ADP + Phosphate + 2 H+ + SAICAR | cytosol | 6.3.2.6 | peg.1335 | -
ATP:AMP phosphotransferase | ATP + AMP <-> 2 ADP | cytosol | 2.7.4.3 | peg.1535 | -
ATP:nucleoside-diphosphate phosphatransferase | ATP + GDP <-> ADP + GTP | cytosol | 2.7.4.6 | peg.46 | -
1-(5-Phospho-D-ribosyl)-5-amino-4-imidazolecarboxylate carboxy-lyase | H+ + 5'-Phosphoribosyl-4-carboxy-5-aminoimidazole -> CO2 + AIR | cytosol | 4.1.1.21 | (peg.680) or (peg.167) | -
Urea amidohydrolase | H2O + 2 H+ + Urea -> CO2 + 2 NH3 | cytosol | 3.5.1.5 | peg.959 and peg.960 and peg.961 and peg.962 and peg.963 and peg.964 and peg.965 | -
ATP phosphohydrolase (protein-secreting) | H2O + ATP -> ADP + Phosphate + H+ | cytosol | 3.6.1.3 | none (spontaneous) | -
rxn04457 | H+ + 5-Hydroxy-2-oxo-4-ureido-2,5-dihydro-1H-imidazole-5-carboxylate -> CO2 + (R)-Allantoin | cytosol | - | none (spontaneous) | -
rxn04456 | H+ + 5-Hydroxy-2-oxo-4-ureido-2,5-dihydro-1H-imidazole-5-carboxylate -> CO2 + Allantoin | cytosol | 4.1.1.- | none (spontaneous) | -
ATP:adenosine 5'-phosphotransferase | ATP + Adenosine <-> ADP + AMP | cytosol | 2.7.1.74 | AUTOCOMPLETION | -
Ribonucleotide reductase: ADP | ADP + trdrd -> H2O + dADP + trdox | cytosol | 1.17.4.1 | AUTOCOMPLETION | -
Ribonucleotide reductase: GTP | GTP + trdrd -> H2O + dGTP + trdox | cytosol | 1.17.4.2 | AUTOCOMPLETION | -
dGTP triphosphohydrolase | H2O + dGTP -> H+ + Deoxyguanosine + Triphosphate | cytosol | 3.1.5.1 | peg.321 | -
2'-Deoxyguanosine 5'-triphosphate pyrophosphohydrolase | H2O + dGTP -> PPi + dGMP | cytosol | 3.6.1.19 | peg.1680 | -
ATP:(d)GMP phosphotransferase | ATP + dGMP <-> ADP + dGDP | cytosol | 2.7.4.8 | peg.464 | -
ATP:nucleoside-diphosphate phosphatransferase | ATP + dGDP <-> ADP + dGTP | cytosol | 2.7.4.6 | peg.46 | -

Subsystem: Purine metabolism